One subsystem of AGORA2 Salmonella enterica subsp enterica serovar Agona str 12 A 06, a genome-scale metabolic model of Salmonella enterica subsp enterica serovar Agona str 12 A 06, version 2.01: 21 reactions and 19 genes.

1. acetyl-CoA C-acyltransferase (butanoyl-CoA) (r), EC 2.3.1.16
   Acetyl-CoA + Butanoyl-CoA <-> 3-Oxohexanoyl-CoA + CoA  (cytosol)
   Genes: (SA12_RS19740 or WP_000438781.1 or WP_001248128.1 or SA12_RS00595) or (SA12_RS04365 or SA12_RS00595 or SA12_RS19740 or WP_000665980.1)

2. acetyl-CoA C-acyltransferase (hexanoyl-CoA) (r), EC 2.3.1.16
   Acetyl-CoA + Hexanoyl-CoA (n-C6:0CoA) <-> 3-Oxooctanoyl-CoA + CoA  (cytosol)
   Genes: SA12_RS00595 or WP_001248128.1 or WP_000438781.1 or SA12_RS19740

3. acetyl-CoA C-acyltransferase (octanoyl-CoA) (r), EC 2.3.1.16
   Acetyl-CoA + Octanoyl-CoA (n-C8:0CoA) <-> 3-Oxodecanoyl-CoA + CoA  (cytosol)
   Genes: SA12_RS19740 or WP_001248128.1 or WP_000438781.1 or SA12_RS00595

4. acetyl-CoA C-acyltransferase (decanoyl-CoA) (r), EC 2.3.1.16
   Acetyl-CoA + Decanoyl-CoA (n-C10:0CoA) <-> 3-Oxododecanoyl-CoA + CoA  (cytosol)
   Genes: SA12_RS00595 or SA12_RS19740 or WP_001248128.1 or WP_000438781.1

5. acetyl-CoA C-acyltransferase (dodecanoyl-CoA) (r), EC 2.3.1.16
   Acetyl-CoA + Dodecanoyl-CoA (n-C12:0CoA) <-> 3-Oxotetradecanoyl-CoA + CoA  (cytosol)
   Genes: SA12_RS00595 or WP_000438781.1 or WP_001248128.1 or SA12_RS19740

6. acetyl-CoA C-acyltransferase (tetradecanoyl-CoA) (r), EC 2.3.1.16
   Acetyl-CoA + Tetradecanoyl-CoA (n-C14:0CoA) <-> 3-oxopalmitoyl-CoA(4-) + CoA  (cytosol)
   Genes: SA12_RS00595 or WP_001248128.1 or WP_000438781.1 or SA12_RS19740

7. O-Acylcarnitine acylhydrolase
   H2O + O-Acylcarnitine <-> R total + L-Carnitine + H+  (cytosol)
   Genes: WP_000815468.1 or SA12_RS21950

8. crotonobetainyl-CoA: carnitine CoA transferase, EC 2.8.3.21
   L-Carnitine + crotonobetainyl-CoA <-> L-Carnitinyl-CoA + crotonobetaine  (cytosol)
   Genes: SA12_RS05395

9. Butyrobetainyl-CoA conversion to crotonobetainyl-CoA
   gamma-butyrobetainyl-CoA + NAD+ <-> crotonobetainyl-CoA + H+ + NADH  (cytosol)

10. Acylcoa Hydrolase, Cis, Cis-11, 14-Eicosadienoyl Coenzyme A
   cis,cis-11,14-eicosadienoyl-CoA + H2O -> CoA + Cis,Cis-11,14-Eicosadienoic Acid + H+  (cytosol)
   Genes: WP_000425488.1 or SA12_RS18440

11. (13Z,16Z)-Docosadi-13,16-enoyl-CoA hydrolase
   (13Z,16Z)-Docosadi-13,16-enoyl-CoA + H2O <-> CoA + 13,16-Docosadienoic acid + 2 H+  (cytosol)
   Genes: WP_000425488.1 or SA12_RS18440

12. fatty-acyl-ACP hydrolase, EC 3.1.2.21
   H2O + Octanoyl-ACP (n-C8:0ACP) -> acyl carrier protein + H+ + octanoate (n-C8:0)  (cytosol)
   Genes: WP_000425488.1 or SA12_RS18440

13. Acetyl Coenzyme A Acp Transacylase, EC 2.3.1.38
   acyl carrier protein + Acetyl-CoA <-> Acetyl-ACP + CoA  (cytosol)
   Genes: SA12_RS16850 and SA12_RS16830

14. fatty-acyl-ACP hydrolase
   Decanoyl-ACP (n-C10:0ACP) + H2O <-> acyl carrier protein + caprate + H+  (cytosol)
   Genes: SA12_RS18440 or WP_000425488.1

15. Malonyl Coenzyme A-Acp Transacylase, EC 2.3.1.85
   acyl carrier protein + Malonyl-CoA <-> CoA + Malonyl-[acyl-carrier protein]  (cytosol)
   Genes: SA12_RS16845

16. (3S)-3-Hydroxyacyl-CoA:NAD+ oxidoreductase
   (S)-3-Hydroxyacyl-CoA + NAD+ <-> 3-Oxoacyl-CoA + H+ + NADH  (cytosol)
   Genes: SA12_RS00600 or SA12_RS19735

17. Palmitoyl Coenzyme A Hydrolase, EC 3.1.2.2
   clupanodonyl CoA + H2O -> clupanodonic acid + CoA + H+  (cytosol)
   Genes: SA12_RS18440 or WP_000425488.1

18. Palmitoyl Coenzyme A Hydrolase, EC 3.1.2.2
   11Z,14Z,17Z-Eicosatrienoyl Coenzyme A + H2O -> 11,14,17-Eicosatrienoic acid + CoA + H+  (cytosol)
   Genes: SA12_RS18440 or WP_000425488.1

19. Palmitoyl Coenzyme A Hydrolase, EC 3.1.2.2
   adrenyl coenzyme A + H2O -> adrenic acid + CoA + H+  (cytosol)
   Genes: SA12_RS18440 or WP_000425488.1

20. Palmitoyl-CoA:retinol O-acyltransferase
   O2 + Palmitoyl-CoA (n-C16:0CoA) + All-trans-Retinol -> Retinyl Palmitate + CoA + H2O  (cytosol)
   Genes: WP_000086692.1 or SA12_RS00855

21. (5-Glutamyl)-Peptide:Amino-Acid 5-Glutamyltransferase Arachidonic Acid Metabolism, EC 3.4.19.14
   H2O + leukotriene C4(2-) <-> L-glutamate + Leukotriene D4  (cytosol)
   Genes: WP_001113057.1

Subsystem: Fatty acid oxidation